AGORA2 Escherichia coli DEC4E: Galactose metabolism
Organism: Escherichia coli DEC4E
15 reactions and 21 genes.

1. 2-dehydro-3-deoxy-6-phosphogalactonate aldolase, EC 4.1.2.21
   2-Dehydro-3-deoxy-D-galactonate 6-phosphate <-> Glyceraldehyde 3-phosphate + Pyruvate  (cytosol)
   Genes: BC73_RS06725
   MetaNetX MNXR55208

2. Tagatose-bisphosphate aldolase, EC 4.1.2.40
   D-Tagatose 1,6-biphosphate <-> Dihydroxyacetone phosphate + Glyceraldehyde 3-phosphate  (cytosol)
   Genes: BC73_RS06350
   MetaNetX MNXR51075

3. galactose-6-phosphate isomerase, EC 5.3.1.26
   6-Phospho-D-galactose <-> D-Tagatose 6-phosphate  (cytosol)
   Genes: BC73_RS00410 or WP_000151715.1
   MetaNetX MNXR55526

4. Galactitol-1-phosphate dehydrogenase, EC 1.1.1.251
   Galactitol 1-phosphate + NAD+ <-> H+ + NADH + D-Tagatose 6-phosphate  (cytosol)
   Genes: (WP_000844219.1 or BC73_RS11650) or (WP_000844219.1 or BC73_RS11650)
   MetaNetX MNXR2713

5. galactitol-1-phosphate:NAD+ oxidoreductase
   Galactitol 1-phosphate + NAD+ <-> L-Tagatose 6-phosphate + NADH  (cytosol)
   Genes: BC73_RS11650 or WP_000844219.1

6. 3-Ketolactose galactohydrolase
   3-Ketolactose + H2O <-> 3-Keto-beta-D-galactose + beta D-glucose  (cytosol)
   Genes: WP_000177948.1 or BC73_RS22565

7. b-galactosidase, EC 3.2.1.23
   H2O + Lactose -> D-Galactose + D-glucose  (cytosol)
   Genes: (WP_000177948.1 or BC73_RS22565) or (WP_000177948.1 or BC73_RS22565)
   MetaNetX MNXR93705

8. D-Galactose:NAD+ 1-oxidoreductase
   D-Galactose + H+ + NADH <-> galactitol + NAD+  (cytosol)
   Genes: WP_001186359.1

9. D-Galactose:NADP+ 1-Oxidoreductase, EC 1.1.1.21
   D-Galactose + H+ + NADPH <-> galactitol + NADP+  (cytosol)
   Genes: WP_001186359.1
   Rhea 37970; KEGG R01095; MetaNetX MNXR100003

10. Galactokinase, EC 2.7.1.6
   ATP + D-Galactose -> ADP + D-galactopyranose 1-phosphate + H+  (cytosol)
   Genes: BC73_RS20165 or WP_000053415.1
   MetaNetX MNXR32659

11. Galactose-1-Phosphate Uridylyltransferase, EC 2.7.7.10, 2.7.7.64
   D-galactopyranose 1-phosphate + H+ + UTP <-> Diphosphate + UDP-D-galactose(2-)  (cytosol)
   Genes: BC73_RS20160 or WP_000191541.1
   Rhea 14212; KEGG R00502; MetaNetX MNXR100014

12. UDPglucose 4-Epimerase, EC 5.1.3.2
   UDPglucose <-> UDP-D-galactose(2-)  (cytosol)
   Genes: WP_001265443.1 or BC73_RS20155 or BC73_RS12050
   KEGG R00291; MetaNetX MNXR105057

13. UDPglucose-Hexose-1-Phosphate Uridylyltransferase, EC 2.7.7.12
   D-galactopyranose 1-phosphate + UDPglucose <-> D-Glucose 1-phosphate + UDP-D-galactose(2-)  (cytosol)
   KEGG R00955; MetaNetX MNXR105090

14. UTP-Glucose-1-Phosphate Uridylyltransferase, EC 2.7.7.9
   D-Glucose 1-phosphate + H+ + UTP <-> Diphosphate + UDPglucose  (cytosol)
   Genes: BC73_RS16205 or WP_000183060.1 or WP_000718995.1 or BC73_RS12055
   MetaNetX MNXR69105

15. 1,4-Lactone hydroxyacylhydrolase
   1,4-Lactone + H2O <-> 4-Hydroxyacid + H+  (cytosol)
   Genes: WP_000635546.1

Genes: BC73_RS06725, WP_001186359.1, BC73_RS00410, WP_000151715.1, BC73_RS20165, WP_000053415.1, BC73_RS20160, WP_000191541.1, BC73_RS16205, WP_000183060.1, WP_000718995.1, BC73_RS12055, WP_000844219.1, BC73_RS11650, WP_000177948.1, BC73_RS22565, WP_000635546.1, BC73_RS06350, WP_001265443.1, BC73_RS20155, BC73_RS12050